One subsystem of AGORA2 Streptococcus pneumoniae TIGR4, a genome-scale metabolic model of Streptococcus pneumoniae TIGR4, version 2.01: 11 reactions and 9 genes.

reaction | equation | compartment | EC | gene rule | PMID
adenylsuccinate lyase | N6-(1,2-Dicarboxyethyl)-AMP <=> AMP + Fumarate | cytosol | 4.3.2.2 | SP_RS00320 | -
adenylosuccinate lyase | (S)-2-[5-Amino-1-(5-phospho-D-ribosyl)imidazole-4-carboxamido]succinate <=> 5-Amino-1-(5-Phospho-D-ribosyl)imidazole-4-carboxamide + Fumarate | cytosol | 4.3.2.2 | SP_RS00320 | -
Phosphoribosylaminoimidazolecarboxamide Formyltransferase | 10-Formyltetrahydrofolate + 5-Amino-1-(5-Phospho-D-ribosyl)imidazole-4-carboxamide <=> 5-Formamido-1-(5-phospho-D-ribosyl)imidazole-4-carboxamide + 5,6,7,8-Tetrahydrofolate | cytosol | 2.1.2.3 | 170187.11.58_12.peg | -
IMP Cyclohydrolase | Water + IMP <=> 5-Formamido-1-(5-phospho-D-ribosyl)imidazole-4-carboxamide | cytosol | 2.1.2.3, 3.5.4.10 | 170187.11.58_12.peg | -
Glutamine Phosphoribosyldiphosphate Amidotransferase | L-glutamine + Water + 5-Phospho-alpha-D-ribose 1-diphosphate => L-glutamate + Diphosphate + 5-Phospho-beta-D-ribosylamine | cytosol | 2.4.2.14 | 170187.11.54.peg | -
phosphoribosylglycinamide synthetase | ATP + Glycine + 5-Phospho-beta-D-ribosylamine => ADP + N1-(5-Phospho-D-ribosyl)glycinamide + proton + hydrogenphosphate | cytosol | 6.3.4.13 | 170187.11.59.peg | -
phosphoribosylglycinamide formyltransferase, irreversible | 10-Formyltetrahydrofolate + N1-(5-Phospho-D-ribosyl)glycinamide => N2-Formyl-N1-(5-phospho-D-ribosyl)glycinamide + proton + 5,6,7,8-Tetrahydrofolate | cytosol | 2.1.2.2 | 170187.11.56_3.peg | -
Phosphoribosylformylglycinamidine Synthase | ATP + N2-Formyl-N1-(5-phospho-D-ribosyl)glycinamide + L-glutamine + Water => ADP + 2-(Formamido)-N1-(5-phospho-D-ribosyl)acetamidine + L-glutamate + proton + hydrogenphosphate | cytosol | 6.3.5.3 | 170187.11.53_5_6.peg or 170187.11.53_5_6.peg | -
phosphoribosylaminoimidazole synthase | ATP + 2-(Formamido)-N1-(5-phospho-D-ribosyl)acetamidine => ADP + 5-amino-1-(5-phospho-D-ribosyl)imidazole + 2 proton + hydrogenphosphate | cytosol | 6.3.3.1 | 170187.11.55_8.peg | -
Phosphoribosylaminoimidazole carboxylase | 5-amino-1-(5-phospho-D-ribosyl)imidazole + ATP + Bicarbonate => 5-amino-1-(5-phospho-D-ribosyl)imidazole-4-carboxylate + ADP + proton + hydrogenphosphate | cytosol | 4.1.1.21 | 170187.11.62_9.peg | -
phosphoribosylaminoimidazolesuccinocarboxamide synthase | 5-amino-1-(5-phospho-D-ribosyl)imidazole-4-carboxylate + L-aspartate + ATP => (S)-2-[5-Amino-1-(5-phospho-D-ribosyl)imidazole-4-carboxamido]succinate + ADP + proton + hydrogenphosphate | cytosol | 6.3.2.6 | 170187.11.52_10.peg | -

Subsystem: Purine synthesis